A KEGG organism pathway
Organism: Idiomarina sp. PL1-037 (Prokaryotes > Bacteria > other Gammaproteobacteria > Idiomarina)
Derived from the reference map by orthology, which does not show that the pathway is active here.

## Reactions
Pyruvate => (S)-2-Acetolactate. (S)-2-Acetolactate + CO2 <=> 2 Pyruvate (R00226, EC 2.2.1.6). Catalysed by acetolactate synthase I/II/III large subunit: U0358_00135.
3-Methyl-2-oxobutanoic acid => L-Valine. L-Valine + 2-Oxoglutarate <=> 3-Methyl-2-oxobutanoic acid + L-Glutamate (R01214, EC 2.6.1.42). Catalysed by branched-chain amino acid aminotransferase: U0358_08180.
2-Oxobutanoate => (S)-2-Aceto-2-hydroxybutanoate. Pyruvate + 2-Oxobutanoate <=> (S)-2-Aceto-2-hydroxybutanoate + CO2 (R08648, EC 2.2.1.6). Catalysed by acetolactate synthase I/II/III large subunit: U0358_00135.
(S)-3-Methyl-2-oxopentanoic acid => L-Isoleucine. L-Isoleucine + 2-Oxoglutarate <=> (S)-3-Methyl-2-oxopentanoic acid + L-Glutamate (R02199, EC 2.6.1.42). Catalysed by branched-chain amino acid aminotransferase: U0358_08180.
L-Threonine => 2-Oxobutanoate. L-Threonine <=> 2-Oxobutanoate + Ammonia (R00996, EC 4.3.1.19). Catalysed by threonine dehydratase: U0358_01260.
3-Methyl-2-oxobutanoic acid => L-Valine. L-Valine + H2O + NAD+ <=> 3-Methyl-2-oxobutanoic acid + Ammonia + NADH + H+ (R01434, EC 1.4.1.9). Catalysed by leucine dehydrogenase: U0358_07040.
(S)-3-Methyl-2-oxopentanoic acid => L-Isoleucine. L-Isoleucine + NAD+ + H2O <=> (S)-3-Methyl-2-oxopentanoic acid + Ammonia + NADH + H+ (R02196, EC 1.4.1.9). Catalysed by leucine dehydrogenase: U0358_07040.
L-Leucine <=> 4-Methyl-2-oxopentanoate. L-Leucine + H2O + NAD+ <=> 4-Methyl-2-oxopentanoate + Ammonia + NADH + H+ (R01088, EC 1.4.1.9). Catalysed by leucine dehydrogenase: U0358_07040.
L-Leucine <=> 4-Methyl-2-oxopentanoate. L-Leucine + 2-Oxoglutarate <=> 4-Methyl-2-oxopentanoate + L-Glutamate (R01090, EC 2.6.1.42). Catalysed by branched-chain amino acid aminotransferase: U0358_08180.

Name of this pathway: Valine, leucine and isoleucine biosynthesis - Idiomarina sp. PL1-037
KEGG pathway idp00290
Class: Metabolism > Amino acid metabolism
